Transport, extracellular in an organism or community that the file does not name
Subsystem of SRR9205642.asm1 (Gibbons-Lab/2021_microbiome_course_data), a genome-scale metabolic model of an organism or community that the file does not name. It holds 38 reactions and 30 genes.
The model file names no subsystems; reactions are grouped by the subsystem or pathway that their identifiers have in BiGG, VMH, KEGG or MetaCyc, so a group may be only a fragment of its pathway.

- L Arabinitol [extracellular space] <=> L Arabinitol [cytosol]. L arabinitol transport via passive diffusion, no gene assigned.
- Acetaldehyde [extracellular space] <=> Acetaldehyde [cytosol]. Acetaldehyde reversible transport, spontaneous (no gene).
- N-Acetyl-L-glutamate [cytosol] <=> N-Acetyl-L-glutamate [extracellular space]. Transport of N-Acetyl-L-Glutamate, Diffusion, no gene assigned.
- L-Alanine [extracellular space] + H+ [extracellular space] => L-Alanine [cytosol] + H+ [cytosol]. L alanine reversible transport via proton symport, encoded by k141_40_319.
- L-Alanine [extracellular space] + Sodium [extracellular space] => L-Alanine [cytosol] + Sodium [cytosol]. Alanine-Sodium symporter, encoded by k141_17_192 or k141_17_393 or k141_40_319.
- L-Arginine [extracellular space] + H+ [extracellular space] => L-Arginine [cytosol] + H+ [cytosol]. L arganine reversible transport via proton symport, encoded by k141_17_393.
- L-Arginine [extracellular space] <=> L-Arginine [cytosol]. ARGtiDF, encoded by k141_17_393.
- L-Asparagine [extracellular space] + Sodium [extracellular space] => L-Asparagine [cytosol] + Sodium [cytosol]. L-asparagine transport in via sodium symport, encoded by k141_17_192.
- Benzoate [extracellular space] <=> Benzoate [cytosol]. Benzoate transport (diffusion), spontaneous (no gene).
- ATP [cytosol] + 2 Calcium [cytosol] + H2O [cytosol] => ADP [cytosol] + 2 Calcium [extracellular space] + H+ [extracellular space] + Phosphate [cytosol]. CAATPS, encoded by k141_2_15.
- CO2 [extracellular space] <=> CO2 [cytosol]. CO2 transporter via diffusion, spontaneous (no gene).
- ATP [cytosol] + Deoxyribose [extracellular space] + H2O [cytosol] => ADP [cytosol] + Deoxyribose [cytosol] + H+ [cytosol] + Phosphate [cytosol]. Deoxyribose transport via ABC system, encoded by k141_17_31.
- H+ [extracellular space] + D-Lactate [extracellular space] => H+ [cytosol] + D-Lactate [cytosol]. D lactate transport via proton symport, encoded by k141_49_186.
- Fe2+ [extracellular space] => Fe2+ [cytosol]. Iron  II  transport, encoded by k141_11_32 or k141_17_52 or k141_34_150 or k141_34_62 or k141_40_326.
- Glycolaldehyde [extracellular space] <=> Glycolaldehyde [cytosol]. Glycoaldehydye reversible transport, no gene assigned.
- D-Glucose [extracellular space] + H+ [extracellular space] => D-Glucose [cytosol] + H+ [cytosol]. D-glucose transport in via proton symport, encoded by k141_37_313 or k141_44_5.
- Glycolate [extracellular space] <=> Glycolate [cytosol]. Glycolate transport via diffusion, no gene assigned.
- Glycolate [extracellular space] + H+ [extracellular space] => Glycolate [cytosol] + H+ [cytosol]. Glycolate transport via proton symport, reversible, encoded by k141_49_186.
- Glycine [extracellular space] + H+ [extracellular space] => Glycine [cytosol] + H+ [cytosol]. Glycine reversible transport via proton symport, encoded by k141_40_319.
- Glycine [extracellular space] + Sodium [extracellular space] => Glycine [cytosol] + Sodium [cytosol]. Glycine transport via sodium symport, encoded by k141_17_192.
- Guanine [extracellular space] <=> Guanine [cytosol]. Guanine transport, encoded by k141_14_285.
- H2O [extracellular space] <=> H2O [cytosol]. H2O transport via diffusion, encoded by k141_44_368 (can also be spontaneous).
- H+ [extracellular space] + Potassium [extracellular space] => H+ [cytosol] + Potassium [cytosol]. Potassium reversible transport  via proton symport, encoded by k141_34_171 or k141_49_194.
- L-Lysine [extracellular space] <=> L-Lysine [cytosol]. LYStiDF, encoded by k141_17_393.
- H+ [extracellular space] + L-Lactate [extracellular space] => H+ [cytosol] + L-Lactate [cytosol]. L lactate reversible transport via proton symport, encoded by k141_49_186.
- H+ [extracellular space] + D-Mannose [extracellular space] => H+ [cytosol] + D-Mannose [cytosol]. D mannose transport in via proton symport, encoded by k141_2_51 or k141_37_612 or k141_44_261 or k141_57_27 or k141_57_30.
- H+ [extracellular space] + Sodium [cytosol] => H+ [cytosol] + Sodium [extracellular space]. Sodium proton antiporter  HNA is 11, encoded by k141_14_177 or k141_17_565 or k141_34_116 or k141_34_69.
- Nitric oxide [extracellular space] <=> Nitric oxide [cytosol]. NO transport (diffusion), no gene assigned.
- Octadecenoate (n-C18:1) [extracellular space] <=> Octadecenoate (n-C18:1) [cytosol]. Octadecenoate  n C181  transport in via uniport, no gene assigned.
- Ornithine [extracellular space] <=> Ornithine [cytosol]. Ornithine transport via diffusion, encoded by k141_17_393.
- Protoheme [extracellular space] <=> Protoheme [cytosol]. Heme transport, no gene assigned.
- H+ [extracellular space] + L-Proline [extracellular space] => H+ [cytosol] + L-Proline [cytosol]. L proline reversible transport via proton symport, encoded by k141_44_368.
- H+ [extracellular space] + Spermidine [cytosol] => H+ [cytosol] + Spermidine [extracellular space]. Spermidine transport in via proton antiport, no gene assigned.
- H+ [extracellular space] + Succinate [extracellular space] => H+ [cytosol] + Succinate [cytosol]. Succinate transport via proton symport, encoded by k141_20_53.
- Thymine [extracellular space] <=> Thymine [cytosol]. Thymine reversible transport via facilated diffusion, encoded by k141_14_285.
- Uracil [extracellular space] <=> Uracil [cytosol]. Uracil transport via facilated diffusion, encoded by k141_14_285 or k141_37_445.
- Urea [extracellular space] <=> Urea [cytosol]. Urea transport via facilitate diffusion, encoded by k141_37_56.
- D-Xylose [extracellular space] <=> D-Xylose [cytosol]. D xylose reversible transport, encoded by k141_17_554 or k141_37_612.

Genes: k141_40_319, k141_17_192, k141_17_393, k141_2_15, k141_17_31, k141_49_186, k141_11_32, k141_17_52, k141_34_150, k141_34_62, k141_40_326, k141_37_313, k141_44_5, k141_14_285, k141_44_368, k141_34_171, k141_49_194, k141_2_51, k141_37_612, k141_44_261, k141_57_27, k141_57_30, k141_14_177, k141_17_565, k141_34_116, k141_34_69, k141_20_53, k141_37_445, k141_37_56, k141_17_554